AGORA2 Salmonella enterica subsp enterica serovar Enteritidis str 22510 1: Glutamate metabolism
Organism: Salmonella enterica subsp enterica serovar Enteritidis str 22510 1
9 reactions and 13 genes.

- D-Glutamate <-> L-glutamate in the cytosol. glutamate racemase (EC 5.1.1.3), encoded by 926037.3.4098.peg.
- 2-Oxoglutarate + L-alanine <-> L-glutamate + Pyruvate in the cytosol. L-Alanine Transaminase (EC 2.6.1.2), encoded by 926037.3.334.peg.
- ATP + L-glutamate + Ammonium -> ADP + L-glutamine + proton + hydrogenphosphate in the cytosol. Glutamine Synthetase (EC 6.3.1.2), encoded by 926037.3.4238_18.peg.
- L-glutamine + Water -> L-glutamate + Ammonium in the cytosol. glutaminase (EC 1.4.1.13, 1.4.7.1, 3.5.1.2, 3.5.1.38, 4.3.3.6, 6.3.4.2, 6.3.5.2, 6.3.5.4, 6.3.5.5), encoded by 926037.3.2597.peg.
- 2 L-glutamate + Nicotinamide adenine dinucleotide phosphate <-> 2-Oxoglutarate + L-glutamine + proton + Nicotinamide adenine dinucleotide phosphate - reduced in the cytosol. L-Glutamate:NADP+ oxidoreductase (transaminating) (EC 1.4.1.13), encoded by SEEE5101_RS40085 and (SEEE5101_RS40090 or SEEE5101_RS42265 or SEEE5101_RS37830).
- 4-Aminobutanoate + 2-Oxoglutarate -> L-glutamate + Succinic semialdehyde in the cytosol. 4-aminobutyrate transaminase (EC 2.6.1.19), encoded by SEEE5101_RS42665.
- 2-Oxoglutarate + L-glutamine + proton + Nicotinamide adenine dinucleotide - reduced -> 2 L-glutamate + Nicotinamide adenine dinucleotide in the cytosol. glutamate synthase (NADH2) (EC 1.4.1.13), encoded by 926037.3.2997_2.peg or 926037.3.3467_1.peg or 926037.3.3468_2.peg.
- 1-Pyrroline-5-carboxylate + 2 Water + Nicotinamide adenine dinucleotide -> L-glutamate + proton + Nicotinamide adenine dinucleotide - reduced in the cytosol. 1-pyrroline-5-carboxylate dehydrogenase (EC 1.5.1.12), encoded by SEEE5101_RS29215.
- L-Glutamate 5-semialdehyde + Water + Nicotinamide adenine dinucleotide -> L-glutamate + 2 proton + Nicotinamide adenine dinucleotide - reduced in the cytosol. 1-pyrroline-5-carboxylate dehydrogenase (EC 1.5.1.12), encoded by SEEE5101_RS29215.

Genes: SEEE5101_RS42665, 926037.3.334.peg, 926037.3.4238_18.peg, 926037.3.2597.peg, SEEE5101_RS40085, SEEE5101_RS40090, SEEE5101_RS42265, SEEE5101_RS37830, 926037.3.4098.peg, 926037.3.2997_2.peg, 926037.3.3467_1.peg, 926037.3.3468_2.peg, SEEE5101_RS29215